One subsystem of AGORA 1.03 Cellulosilyticum lentocellum DSM 5427, a genome-scale metabolic model of Cellulosilyticum lentocellum DSM 5427: 96 reactions and 11 genes.

1. 3-oxoacyl-[acyl-carrier-protein] synthase (n-C10:0), EC 2.3.1.86
   H+ + Malonyl-[acyl-carrier protein] + Octanoyl-ACP (n-C8:0ACP) → 3-Oxodecanoyl-[acyl-carrier protein] + acyl carrier protein + CO2  (cytosol)
   Genes: (g.2732.peg.1571 and g.2732.peg.1516) or g.2732.peg.1360

2. 3-oxoacyl-[acyl-carrier-protein] reductase (n-C10:0), EC 1.1.1.100, 2.3.1.-, 2.3.1.85
   3-Oxodecanoyl-[acyl-carrier protein] + H+ + NADPH ⇌ (R)-3-Hydroxydecanoyl-[acyl-carrier protein] + NADP+  (cytosol)
   Genes: g.2732.peg.1149 or g.2732.peg.212 or g.2732.peg.310 or g.2732.peg.1458 or g.2732.peg.3786

3. acyl-[acyl-carrier-protein] synthetase  (n-C12:0), EC 6.2.1.
   acyl carrier protein + ATP + laurate → AMP + Dodecanoyl-ACP (n-C12:0ACP) + Diphosphate  (cytosol)

4. 3-oxoacyl-[acyl-carrier-protein] synthase (n-C14:0), EC 2.3.1.86
   Dodecanoyl-ACP (n-C12:0ACP) + H+ + Malonyl-[acyl-carrier protein] → 3-Oxotetradecanoyl-[acyl-carrier protein] + acyl carrier protein + CO2  (cytosol)
   Genes: (g.2732.peg.1516 and g.2732.peg.1571) or g.2732.peg.1360

5. 3-oxoacyl-[acyl-carrier-protein] reductase (n-C14:0), EC 1.1.1.100, 2.3.1.-, 2.3.1.85
   3-Oxotetradecanoyl-[acyl-carrier protein] + H+ + NADPH ⇌ (R)-3-Hydroxytetradecanoyl-[acyl-carrier protein] + NADP+  (cytosol)
   Genes: g.2732.peg.1149 or g.2732.peg.3786 or g.2732.peg.1458 or g.2732.peg.212 or g.2732.peg.310

6. 10-methyl-undecanoyl-ACPmalonyl-[acyl-carrier-protein] C-acyltransferase (decarboxylating)
   10-methyl-undecanoyl-ACP + H+ + Malonyl-[acyl-carrier protein] → 12-methyl-3-oxo-tridecanoyl-ACP + acyl carrier protein + CO2  (cytosol)
   Genes: g.2732.peg.1571 and g.2732.peg.1516

7. 12-methyl-3-oxo-tridecanoyl-ACPNADP+ oxidoreductase
   12-methyl-3-oxo-tridecanoyl-ACP + H+ + NADPH ⇌ 12-methyl-3-hydroxy-tridecanoyl-ACP + NADP+  (cytosol)
   Genes: g.2732.peg.310 or g.2732.peg.212 or g.2732.peg.3786 or g.2732.peg.1458 or g.2732.peg.1149

8. 3-oxoacyl-[acyl-carrier-protein] synthase (n-C12:0), EC 2.3.1.86
   Decanoyl-ACP (n-C10:0ACP) + H+ + Malonyl-[acyl-carrier protein] → 3-Oxododecanoyl-[acyl-carrier protein] + acyl carrier protein + CO2  (cytosol)
   Genes: (g.2732.peg.1571 and g.2732.peg.1516) or g.2732.peg.1360

9. 3-oxoacyl-[acyl-carrier-protein] reductase (n-C12:0), EC 1.1.1.100, 2.3.1.-, 2.3.1.85
   3-Oxododecanoyl-[acyl-carrier protein] + H+ + NADPH ⇌ (R)-3-Hydroxydodecanoyl-[acyl-carrier protein] + NADP+  (cytosol)
   Genes: g.2732.peg.1149 or g.2732.peg.310 or g.2732.peg.212 or g.2732.peg.1458 or g.2732.peg.3786

10. 3-oxoacyl-[acyl-carrier-protein] synthase (n-C12:1), EC 2.3.1.41
   cis-dec-3-enoyl-[acyl-carrier protein] (n-C10:1) + H+ + Malonyl-[acyl-carrier protein] → 3-oxo-cis-dodec-5-enoyl-[acyl-carrier protein] + acyl carrier protein + CO2  (cytosol)

11. 12-methyl-tridecanoyl-ACPmalonyl-[acyl-carrier-protein] C-acyltransferase (decarboxylating)
   12-methyl-tridecanoyl-ACP + H+ + Malonyl-[acyl-carrier protein] → 14-methyl-3-oxo-pentadecanoyl-ACP + acyl carrier protein + CO2  (cytosol)
   Genes: g.2732.peg.1571 and g.2732.peg.1516

12. 14-methyl-3-oxo-pentadecanoyl-ACPNADP+ oxidoreductase
   14-methyl-3-oxo-pentadecanoyl-ACP + H+ + NADPH ⇌ 14-methyl-3-hydroxy-pentadecanoyl-ACP + NADP+  (cytosol)
   Genes: g.2732.peg.212 or g.2732.peg.310 or g.2732.peg.3786 or g.2732.peg.1458 or g.2732.peg.1149

13. 3-oxoacyl-[acyl-carrier-protein] synthase (n-C16:0), EC 2.3.1.86
   H+ + Malonyl-[acyl-carrier protein] + Myristoyl-ACP (n-C14:0ACP) → 3-Oxohexadecanoyl-[acyl-carrier protein] + acyl carrier protein + CO2  (cytosol)
   Genes: (g.2732.peg.1516 and g.2732.peg.1571) or g.2732.peg.1360

14. 3-oxoacyl-[acyl-carrier-protein] reductase (n-C16:0), EC 1.1.1.100, 2.3.1.-, 2.3.1.85
   3-Oxohexadecanoyl-[acyl-carrier protein] + H+ + NADPH ⇌ R-3-hydroxypalmitoyl-[acyl-carrier protein] + NADP+  (cytosol)
   Genes: g.2732.peg.1149 or g.2732.peg.3786 or g.2732.peg.1458 or g.2732.peg.310 or g.2732.peg.212

15. 3-oxoacyl-[acyl-carrier-protein] synthase (n-C16:1), EC 2.3.1.41
   H+ + Malonyl-[acyl-carrier protein] + cis-tetradec-7-enoyl-[acyl-carrier protein] (n-C14:1) → 3-oxo-cis-palm-9-eoyl-[acyl-carrier protein] + acyl carrier protein + CO2  (cytosol)

16. 3-oxoacyl-[acyl-carrier-protein] synthase (n-C18:0), EC 2.3.1.41
   H+ + Malonyl-[acyl-carrier protein] + Palmitoyl-ACP (n-C16:0ACP) → 3-Oxooctadecanoyl-[acyl-carrier protein] + acyl carrier protein + CO2  (cytosol)
   Genes: g.2732.peg.1571 and g.2732.peg.1516

17. 3-oxoacyl-[acyl-carrier-protein] reductase (n-C18:0), EC 1.1.1.100
   3-Oxooctadecanoyl-[acyl-carrier protein] + H+ + NADPH ⇌ (R)-3-Hydroxyoctadecanoyl-[acyl-carrier protein] + NADP+  (cytosol)
   Genes: g.2732.peg.1458 or g.2732.peg.3786 or g.2732.peg.310 or g.2732.peg.212 or g.2732.peg.1149

18. 2-methylpropionyl-ACPmalonyl-[acyl-carrier-protein] C-acyltransferase (decarboxylating)
   2-methylpropionyl-ACP,isobutyryl-ACP + H+ + Malonyl-[acyl-carrier protein] → 4-methyl-3-oxo-pentanoyl-ACP + acyl carrier protein + CO2  (cytosol)
   Genes: g.2732.peg.1516 and g.2732.peg.1571

19. 4-methyl-3-oxo-pentanoyl-ACPNADP+ oxidoreductase
   4-methyl-3-oxo-pentanoyl-ACP + H+ + NADPH ⇌ 4-methyl-3-hydroxy-pentanoyl-ACP + NADP+  (cytosol)
   Genes: g.2732.peg.1149 or g.2732.peg.212 or g.2732.peg.310 or g.2732.peg.3786 or g.2732.peg.1458

20. 3-methylbutanoyl-ACPmalonyl-[acyl-carrier-protein] C-acyltransferase (decarboxylating)
   3-methylbutanoyl-ACP,isovaleryl-ACP + H+ + Malonyl-[acyl-carrier protein] → 5-methyl-3-oxo-hexanoyl-ACP + acyl carrier protein + CO2  (cytosol)
   Genes: g.2732.peg.1571 and g.2732.peg.1516

21. 5-methyl-3-oxo-hexanoyl-ACPNADP+ oxidoreductase
   5-methyl-3-oxo-hexanoyl-ACP + H+ + NADPH ⇌ 5-methyl-3-hydroxy-hexanoyl-ACP + NADP+  (cytosol)
   Genes: g.2732.peg.212 or g.2732.peg.310 or g.2732.peg.1458 or g.2732.peg.3786 or g.2732.peg.1149

22. 5-methyl-3-hydroxy-hexanoyl-ACP hydro-lyase
   5-methyl-3-hydroxy-hexanoyl-ACP → 5-methyl-trans-hex-2-enoyl-ACP + H2O  (cytosol)
   Genes: unknown gene

23. 5mthex2eACP[c][e]:nad[c]P+ oxidoreductase (A-specific)
   5-methyl-trans-hex-2-enoyl-ACP + H+ + NADPH → 5-methyl-hexanoyl-ACP + NADP+  (cytosol)
   Genes: unknown gene

24. 5-methyl-hexanoyl-ACPmalonyl-[acyl-carrier-protein] C-acyltransferase (decarboxylating)
   5-methyl-hexanoyl-ACP + H+ + Malonyl-[acyl-carrier protein] → 7-methyl-3-oxo-octanoyl-ACP + acyl carrier protein + CO2  (cytosol)
   Genes: g.2732.peg.1516 and g.2732.peg.1571

25. 7-methyl-3-oxo-octanoyl-ACPNADP+ oxidoreductase
   7-methyl-3-oxo-octanoyl-ACP + H+ + NADPH ⇌ 7-methyl-3-hydroxy-octanoyl-ACP + NADP+  (cytosol)
   Genes: g.2732.peg.1149 or g.2732.peg.212 or g.2732.peg.310 or g.2732.peg.1458 or g.2732.peg.3786

26. 7-methyl-3-hydroxy-octanoyl-ACP hydro-lyase
   7-methyl-3-hydroxy-octanoyl-ACP → 7-methyl-trans-oct-2-enoyl-ACP + H2O  (cytosol)
   Genes: unknown gene

27. 7mtoct2eACP[c][e]:nad[c]P+ oxidoreductase (A-specific)
   7-methyl-trans-oct-2-enoyl-ACP + H+ + NADPH → 7-methyl-octanoyl-ACP + NADP+  (cytosol)
   Genes: unknown gene

28. 7-methyl-octanoyl-ACPmalonyl-[acyl-carrier-protein] C-acyltransferase (decarboxylating)
   7-methyl-octanoyl-ACP + H+ + Malonyl-[acyl-carrier protein] → 9-methyl-3-oxo-decanoyl-ACP + acyl carrier protein + CO2  (cytosol)
   Genes: g.2732.peg.1571 and g.2732.peg.1516

29. 9-methyl-3-oxo-decanoyl-ACPNADP+ oxidoreductase
   9-methyl-3-oxo-decanoyl-ACP + H+ + NADPH ⇌ 9-methyl-3-hydroxy-decanoyl-ACP + NADP+  (cytosol)
   Genes: g.2732.peg.3786 or g.2732.peg.1458 or g.2732.peg.310 or g.2732.peg.212 or g.2732.peg.1149

30. 9-methyl-3-hydroxy-decanoyl-ACP hydro-lyase
   9-methyl-3-hydroxy-decanoyl-ACP → 9-methyl-trans-dec-2-enoyl-ACP + H2O  (cytosol)
   Genes: unknown gene

31. 9-methyl-trans-dec-2-enoyl-ACPNAD+ oxidoreductase (A-specific)
   9-methyl-trans-dec-2-enoyl-ACP + H+ + NADH → 9-methyl-decanoyl-ACP + NAD+  (cytosol)
   Genes: unknown gene

32. 9-methyl-decanoyl-ACPmalonyl-[acyl-carrier-protein] C-acyltransferase (decarboxylating)
   9-methyl-decanoyl-ACP + H+ + Malonyl-[acyl-carrier protein] → 11-methyl-3-oxo-dodecanoyl-ACP + acyl carrier protein + CO2  (cytosol)
   Genes: g.2732.peg.1516 and g.2732.peg.1571

33. 11-methyl-3-oxo-dodecanoyl-ACPNADP+ oxidoreductase
   11-methyl-3-oxo-dodecanoyl-ACP + H+ + NADPH ⇌ 11-methyl-3-hydroxy-dodecanoyl-ACP + NADP+  (cytosol)
   Genes: g.2732.peg.1149 or g.2732.peg.1458 or g.2732.peg.3786 or g.2732.peg.310 or g.2732.peg.212

34. 11-methyl-3-hydroxy-dodecanoyl-ACP hydro-lyase
   11-methyl-3-hydroxy-dodecanoyl-ACP → 11-methyl-trans-dodec-2-enoyl-ACP + H2O  (cytosol)
   Genes: unknown gene

35. 11-methyl-trans-dodec-2-enoyl-ACPNAD+ oxidoreductase (A-specific)
   11-methyl-trans-dodec-2-enoyl-ACP + H+ + NADH → 11-methyl-dodecanoyl-ACP + NAD+  (cytosol)
   Genes: unknown gene

36. 11-methyl-dodecanoyl-ACPmalonyl-[acyl-carrier-protein] C-acyltransferase (decarboxylating)
   11-methyl-dodecanoyl-ACP + H+ + Malonyl-[acyl-carrier protein] → 13-methyl-3-oxo-tetra-decanoyl-ACP + acyl carrier protein + CO2  (cytosol)
   Genes: g.2732.peg.1571 and g.2732.peg.1516

37. 13-methyl-3-oxo-tetra-decanoyl-ACPNADP+ oxidoreductase
   13-methyl-3-oxo-tetra-decanoyl-ACP + H+ + NADPH ⇌ 13-methyl-3-hydroxy-tetra-decanoyl-ACP + NADP+  (cytosol)
   Genes: g.2732.peg.3786 or g.2732.peg.1458 or g.2732.peg.310 or g.2732.peg.212 or g.2732.peg.1149

38. 13-methyl-3-hydroxy-tetra-decanoyl-ACP hydro-lyase
   13-methyl-3-hydroxy-tetra-decanoyl-ACP → 13-methyl-trans-tetra-dec-2-enoyl-ACP + H2O  (cytosol)
   Genes: unknown gene

39. 13-methyl-trans-tetra-dec-2-enoyl-ACPNAD+ oxidoreductase (A-specific)
   13-methyl-trans-tetra-dec-2-enoyl-ACP + H+ + NADH → 13-methyl-tetra-decanoyl-ACP + NAD+  (cytosol)
   Genes: unknown gene

40. 13-methyl-tetra-decanoyl-ACPmalonyl-[acyl-carrier-protein] C-acyltransferase (decarboxylating)
   13-methyl-tetra-decanoyl-ACP + H+ + Malonyl-[acyl-carrier protein] → 15-methyl-3-oxo-hexa-decanoyl-ACP + acyl carrier protein + CO2  (cytosol)
   Genes: g.2732.peg.1516 and g.2732.peg.1571

41. 15-methyl-3-oxo-hexa-decanoyl-ACPNADP+ oxidoreductase
   15-methyl-3-oxo-hexa-decanoyl-ACP + H+ + NADPH ⇌ 15-methyl-3-hydroxy-hexa-decanoyl-ACP + NADP+  (cytosol)
   Genes: g.2732.peg.212 or g.2732.peg.310 or g.2732.peg.1458 or g.2732.peg.3786 or g.2732.peg.1149

42. 15-methyl-3-hydroxy-hexa-decanoyl-ACP hydro-lyase
   15-methyl-3-hydroxy-hexa-decanoyl-ACP → 15-methyl-trans-hexa-dec-2-enoyl-ACP + H2O  (cytosol)
   Genes: unknown gene

43. 15-methyl-trans-hexa-dec-2-enoyl-ACPNAD+ oxidoreductase (A-specific)
   15-methyl-trans-hexa-dec-2-enoyl-ACP + H+ + NADH → 15-methyl-hexa-decanoyl-ACP + NAD+  (cytosol)
   Genes: unknown gene

44. 4-methyl-3-oxo-hexanoyl-ACPmalonyl-[acyl-carrier-protein] C-acyltransferase (decarboxylating)
   2-methylbutanoyl-ACP,2-methylbutyryl-ACP + H+ + Malonyl-[acyl-carrier protein] → 4-methyl-3-oxo-hexanoyl-ACP + acyl carrier protein + CO2  (cytosol)
   Genes: g.2732.peg.1516 and g.2732.peg.1571

45. 4-methyl-3-oxo-hexanoyl-ACPNADP+ oxidoreductase
   4-methyl-3-oxo-hexanoyl-ACP + H+ + NADPH ⇌ 4-methyl-3-hydroxy-hexanoyl-ACP + NADP+  (cytosol)
   Genes: g.2732.peg.1149 or g.2732.peg.310 or g.2732.peg.212 or g.2732.peg.3786 or g.2732.peg.1458

46. 4-methyl-3-hydroxy-hexanoyl-ACP hydro-lyase
   4-methyl-3-hydroxy-hexanoyl-ACP → 4-methyl-trans-hex-2-enoyl-ACP + H2O  (cytosol)
   Genes: unknown gene

47. 4mthex2eACP[c][e]:nad[c]P+ oxidoreductase (A-specific)
   4-methyl-trans-hex-2-enoyl-ACP + H+ + NADPH → 4-methyl-hexanoyl-ACP + NADP+  (cytosol)
   Genes: unknown gene

48. 4-methyl-hexanoyl-ACPmalonyl-[acyl-carrier-protein] C-acyltransferase (decarboxylating)
   4-methyl-hexanoyl-ACP + H+ + Malonyl-[acyl-carrier protein] → 6-methyl-3-oxo-octanoyl-ACP + acyl carrier protein + CO2  (cytosol)
   Genes: g.2732.peg.1516 and g.2732.peg.1571

49. 6-methyl-3-oxo-octanoyl-ACPNADP+ oxidoreductase
   6-methyl-3-oxo-octanoyl-ACP + H+ + NADPH ⇌ 6-methyl-3-hydroxy-octanoyl-ACP + NADP+  (cytosol)
   Genes: g.2732.peg.212 or g.2732.peg.310 or g.2732.peg.1458 or g.2732.peg.3786 or g.2732.peg.1149

50. 6-methyl-3-hydroxy-octanoyl-ACP hydro-lyase
   6-methyl-3-hydroxy-octanoyl-ACP → 6-methyl-trans-oct-2-enoyl-ACP + H2O  (cytosol)
   Genes: unknown gene

51. 6-methyl-trans-oct-2-enoyl-ACPNAD+ oxidoreductase (A-specific)
   6-methyl-trans-oct-2-enoyl-ACP + H+ + NADH → 6-methyl-octanoyl-ACP + NAD+  (cytosol)
   Genes: unknown gene

52. 6-methyl-octanoyl-ACPmalonyl-[acyl-carrier-protein] C-acyltransferase (decarboxylating)
   6-methyl-octanoyl-ACP + H+ + Malonyl-[acyl-carrier protein] → 8-methyl-3-oxo-decanoyl-ACP + acyl carrier protein + CO2  (cytosol)
   Genes: g.2732.peg.1516 and g.2732.peg.1571

53. 8-methyl-3-oxo-decanoyl-ACPNADP+ oxidoreductase
   8-methyl-3-oxo-decanoyl-ACP + H+ + NADPH ⇌ 8-methyl-3-hydroxy-decanoyl-ACP + NADP+  (cytosol)
   Genes: g.2732.peg.310 or g.2732.peg.212 or g.2732.peg.3786 or g.2732.peg.1458 or g.2732.peg.1149

54. 8-methyl-3-hydroxy-decanoyl-ACP hydro-lyase
   8-methyl-3-hydroxy-decanoyl-ACP → 8-methyl-trans-dec-2-enoyl-ACP + H2O  (cytosol)
   Genes: unknown gene

55. 8-methyl-trans-dec-2-enoyl-ACPNAD+ oxidoreductase (A-specific)
   8-methyl-trans-dec-2-enoyl-ACP + H+ + NADH → 8-methyl-decanoyl-ACP + NAD+  (cytosol)
   Genes: unknown gene

56. 8-methyl-decanoyl-ACPmalonyl-[acyl-carrier-protein] C-acyltransferase (decarboxylating)
   8-methyl-decanoyl-ACP + H+ + Malonyl-[acyl-carrier protein] → 10-methyl-3-oxo-dodecanoyl-ACP + acyl carrier protein + CO2  (cytosol)
   Genes: g.2732.peg.1516 and g.2732.peg.1571

57. 10-methyl-3-oxo-dodecanoyl-ACPNADP+ oxidoreductase
   10-methyl-3-oxo-dodecanoyl-ACP + H+ + NADPH ⇌ 10-methyl-3-hydroxy-dodecanoyl-ACP + NADP+  (cytosol)
   Genes: g.2732.peg.1149 or g.2732.peg.3786 or g.2732.peg.1458 or g.2732.peg.212 or g.2732.peg.310

58. 10-methyl-3-hydroxy-dodecanoyl-ACP hydro-lyase
   10-methyl-3-hydroxy-dodecanoyl-ACP → 10-methyl-trans-dodec-2-enoyl-ACP + H2O  (cytosol)
   Genes: unknown gene

59. 10mtddec2eACP[c][e]:nad[c]P+ oxidoreductase (A-specific)
   10-methyl-trans-dodec-2-enoyl-ACP + H+ + NADPH → 10-methyl-dodecanoyl-ACP + NADP+  (cytosol)
   Genes: unknown gene

60. 10-methyl-dodecanoyl-ACPmalonyl-[acyl-carrier-protein] C-acyltransferase (decarboxylating)
   10-methyl-dodecanoyl-ACP + H+ + Malonyl-[acyl-carrier protein] → 12-methyl-3-oxo-tetra-decanoyl-ACP + acyl carrier protein + CO2  (cytosol)
   Genes: g.2732.peg.1516 and g.2732.peg.1571

61. 12-methyl-3-oxo-tetra-decanoyl-ACPNADP+ oxidoreductase
   12-methyl-3-oxo-tetra-decanoyl-ACP + H+ + NADPH ⇌ 12-methyl-3-hydroxy-tetra-decanoyl-ACP + NADP+  (cytosol)
   Genes: g.2732.peg.1149 or g.2732.peg.212 or g.2732.peg.310 or g.2732.peg.1458 or g.2732.peg.3786

62. 12-methyl-3-hydroxy-tetra-decanoyl-ACP hydro-lyase
   12-methyl-3-hydroxy-tetra-decanoyl-ACP → 12-methyl-trans-tetra-dec-2-enoyl-ACP + H2O  (cytosol)
   Genes: unknown gene

63. 12-methyl-trans-tetra-dec-2-enoyl-ACPNAD+ oxidoreductase (A-specific)
   12-methyl-trans-tetra-dec-2-enoyl-ACP + H+ + NADH → 12-methyl-tetra-decanoyl-ACP + NAD+  (cytosol)
   Genes: unknown gene

64. 12-methyl-tetra-decanoyl-ACPmalonyl-[acyl-carrier-protein] C-acyltransferase (decarboxylating)
   12-methyl-tetra-decanoyl-ACP + H+ + Malonyl-[acyl-carrier protein] → 14-methyl-3-oxo-hexa-decanoyl-ACP + acyl carrier protein + CO2  (cytosol)
   Genes: g.2732.peg.1571 and g.2732.peg.1516

65. 14-methyl-3-oxo-hexa-decanoyl-ACPNADP+ oxidoreductase
   14-methyl-3-oxo-hexa-decanoyl-ACP + H+ + NADPH ⇌ 14-methyl-3-hydroxy-hexa-decanoyl-ACP + NADP+  (cytosol)
   Genes: g.2732.peg.1149 or g.2732.peg.1458 or g.2732.peg.3786 or g.2732.peg.310 or g.2732.peg.212

66. 14-methyl-3-hydroxy-hexa-decanoyl-ACP hydro-lyase
   14-methyl-3-hydroxy-hexa-decanoyl-ACP → 14-methyl-trans-hexa-dec-2-enoyl-ACP + H2O  (cytosol)
   Genes: unknown gene

67. 14mtpalm2eACP[c][e]:nad[c]P+ oxidoreductase (A-specific)
   14-methyl-trans-hexa-dec-2-enoyl-ACP + H+ + NADPH → 14-methyl-hexa-decanoyl-ACP + NADP+  (cytosol)
   Genes: unknown gene

68. 4-methyl-pentanoyl-ACPmalonyl-[acyl-carrier-protein] C-acyltransferase (decarboxylating)
   4-methyl-pentanoyl-ACP + H+ + Malonyl-[acyl-carrier protein] → 6-methyl-3-oxo-heptanoyl-ACP + acyl carrier protein + CO2  (cytosol)
   Genes: g.2732.peg.1571 and g.2732.peg.1516

69. 6-methyl-3-oxo-heptanoyl-ACPNADP+ oxidoreductase
   6-methyl-3-oxo-heptanoyl-ACP + H+ + NADPH ⇌ 6-methyl-3-hydroxy-heptanoyl-ACP + NADP+  (cytosol)
   Genes: g.2732.peg.1149 or g.2732.peg.1458 or g.2732.peg.3786 or g.2732.peg.212 or g.2732.peg.310

70. 3-oxoacyl-[acyl-carrier-protein] synthase (n-C6:0), EC 2.3.1.86
   Butyryl-ACP (n-C4:0ACP) + H+ + Malonyl-[acyl-carrier protein] → 3-Oxohexanoyl-[acyl-carrier protein] + acyl carrier protein + CO2  (cytosol)
   Genes: (g.2732.peg.1516 and g.2732.peg.1571) or g.2732.peg.1360

71. 3-oxoacyl-[acyl-carrier-protein] reductase (n-C6:0), EC 1.1.1.100, 2.3.1.-, 2.3.1.85
   3-Oxohexanoyl-[acyl-carrier protein] + H+ + NADPH ⇌ (R)-3-Hydroxyhexanoyl-[acyl-carrier protein] + NADP+  (cytosol)
   Genes: g.2732.peg.3786 or g.2732.peg.1458 or g.2732.peg.212 or g.2732.peg.310 or g.2732.peg.1149

72. 6-methyl-heptanoyl-ACPmalonyl-[acyl-carrier-protein] C-acyltransferase (decarboxylating)
   6-methyl-heptanoyl-ACP + H+ + Malonyl-[acyl-carrier protein] → 8-methyl-3-oxo-nonanoyl-ACP + acyl carrier protein + CO2  (cytosol)
   Genes: g.2732.peg.1516 and g.2732.peg.1571

73. 8-methyl-3-oxo-nonanoyl-ACPNADP+ oxidoreductase
   8-methyl-3-oxo-nonanoyl-ACP + H+ + NADPH ⇌ 8-methyl-3-hydroxy-nonanoyl-ACP + NADP+  (cytosol)
   Genes: g.2732.peg.1149 or g.2732.peg.1458 or g.2732.peg.3786 or g.2732.peg.212 or g.2732.peg.310

74. 3-oxoacyl-[acyl-carrier-protein] synthase (n-C8:0), EC 2.3.1.86
   H+ + Hexanoyl-ACP (n-C6:0ACP) + Malonyl-[acyl-carrier protein] → 3-Oxooctanoyl-[acyl-carrier protein] + acyl carrier protein + CO2  (cytosol)
   Genes: (g.2732.peg.1571 and g.2732.peg.1516) or g.2732.peg.1360

75. 3-oxoacyl-[acyl-carrier-protein] reductase (n-C8:0), EC 1.1.1.100, 2.3.1.-, 2.3.1.85
   3-Oxooctanoyl-[acyl-carrier protein] + H+ + NADPH ⇌ (R)-3-Hydroxyoctanoyl-[acyl-carrier protein] + NADP+  (cytosol)
   Genes: g.2732.peg.310 or g.2732.peg.212 or g.2732.peg.3786 or g.2732.peg.1458 or g.2732.peg.1149

76. 8-methyl-nonanoyl-ACPmalonyl-[acyl-carrier-protein] C-acyltransferase (decarboxylating)
   8-methyl-nonanoyl-ACP + H+ + Malonyl-[acyl-carrier protein] → 10-methyl-3-oxo-undecanoyl-ACP + acyl carrier protein + CO2  (cytosol)
   Genes: g.2732.peg.1571 and g.2732.peg.1516

77. 10-methyl-3-oxo-undecanoyl-ACPNADP+ oxidoreductase
   10-methyl-3-oxo-undecanoyl-ACP + H+ + NADPH ⇌ 10-methyl-3-hydroxy-undecanoyl-ACP + NADP+  (cytosol)
   Genes: g.2732.peg.1149 or g.2732.peg.1458 or g.2732.peg.3786 or g.2732.peg.212 or g.2732.peg.310

78. enoyl-[acyl-carrier-protein] reductase (NADH) (n-C12:1), EC 1.3.1.9
   H+ + NADH + trans-3-cis-5-dodecenoyl-[acyl-carrier protein] → cis-dodec-5-enoyl-[acyl-carrier protein] (n-C12:1) + NAD+  (cytosol)

79. 3-oxoacyl-[acyl-carrier-protein] synthase (n-C14:1), EC 2.3.1.41
   cis-dodec-5-enoyl-[acyl-carrier protein] (n-C12:1) + H+ + Malonyl-[acyl-carrier protein] → 3-oxo-cis-myristol-7-eoyl-[acyl-carrier protein] + acyl carrier protein + CO2  (cytosol)

80. enoyl-[acyl-carrier-protein] reductase (NADH) (n-C16:1), EC 1.3.1.9
   H+ + NADH + trans-3-cis-9-palmitoleoyl-[acyl-carrier protein] → cis-hexadec-9-enoyl-[acyl-carrier protein] (n-C16:1) + NAD+  (cytosol)

81. 3-oxoacyl-[acyl-carrier-protein] synthase (n-C18:1), EC 2.3.1.179
   H+ + cis-hexadec-9-enoyl-[acyl-carrier protein] (n-C16:1) + Malonyl-[acyl-carrier protein] → 3-oxo-cis-vacc-11-enoyl-[acyl-carrier protein] + acyl carrier protein + CO2  (cytosol)

82. enoyl-[acyl-carrier-protein] reductase (NADH) (n-C18:1), EC 1.3.1.9
   H+ + NADH + trans-3-cis-11-vacceoyl-[acyl-carrier protein] → NAD+ + cis-octadec-11-enoyl-[acyl-carrier protein] (n-C18:1)  (cytosol)

83. fatty-acid--CoA ligase (tetradecanoate)
   ATP + CoA + tetradecanoate (n-C14:0) ⇌ AMP + Diphosphate + Tetradecanoyl-CoA (n-C14:0CoA)  (cytosol)
   Genes: g.2732.peg.3903 or g.2732.peg.3493 or g.2732.peg.1272

84. fatty-acid--CoA ligase (hexadecanoate), EC 6.2.1.3
   ATP + CoA + Hexadecanoate (n-C16:0) ⇌ AMP + Palmitoyl-CoA (n-C16:0CoA) + Diphosphate  (cytosol)
   Genes: g.2732.peg.3903 or g.2732.peg.3493 or g.2732.peg.1272

85. Fatty-Acid- Coenzyme A Ligase (Hexadecenoate)
   ATP + CoA + Hexadecenoate (n-C16:1) ⇌ AMP + Hexadecenoyl-CoA (n-C16:1CoA) + Diphosphate  (cytosol)
   Genes: g.2732.peg.1272 or g.2732.peg.3493 or g.2732.peg.3903

86. fatty-acid--CoA ligase (octadecanoate), EC 6.2.1.3
   ATP + CoA + octadecanoate (n-C18:0) ⇌ AMP + Diphosphate + Stearoyl-CoA (n-C18:0CoA)  (cytosol)
   Genes: g.2732.peg.3493 or g.2732.peg.3903 or g.2732.peg.1272

87. fatty-acid--CoA ligase (octadecenoate)
   ATP + CoA + octadecenoate (n-C18:1) ⇌ AMP + Octadecenoyl-CoA (n-C18:1CoA) + Diphosphate  (cytosol)
   Genes: g.2732.peg.3903 or g.2732.peg.3493 or g.2732.peg.1272

88. fatty-acid--CoA ligase (ANTEISO15)
   ATP + CoA + Fatty acid (Anteiso-C15:0) ⇌ fa4coa,Anteiso-C15:0 CoA Anteisopentadecanoyl-CoA + AMP + Diphosphate  (cytosol)
   Genes: g.2732.peg.3493 or g.2732.peg.3903 or g.2732.peg.1272

89. fatty-acid--CoA ligase (ANTEISO17)
   ATP + CoA + Fatty acid (Anteiso-C17:0) ⇌ fa12coa,Anteiso-C17:0 CoA Anteisoheptadecanoyl-CoA + AMP + Diphosphate  (cytosol)
   Genes: g.2732.peg.1272 or g.2732.peg.3493 or g.2732.peg.3903

90. fatty-acid--CoA ligase (ISO14)
   ATP + CoA + Fatty acid (Iso-C14:0) ⇌ AMP + fa1coa,Iso-C14:0 CoA Isotetradecanoyl-CoA + Diphosphate  (cytosol)
   Genes: g.2732.peg.1272 or g.2732.peg.3903 or g.2732.peg.3493

91. fatty-acid--CoA ligase (ISO15)
   ATP + CoA + Fatty acid (Iso-C15:0) ⇌ AMP + fa3coa,Iso-C15:0 CoA Isopentadecanoyl-CoA + Diphosphate  (cytosol)
   Genes: g.2732.peg.1272 or g.2732.peg.3493 or g.2732.peg.3903

92. fatty-acid--CoA ligase (ISO16)
   ATP + CoA + Fatty acid (iso-C16:0) ⇌ AMP + fa6coa,Iso-C16:0 CoA Isohexadecanoyl-CoA + Diphosphate  (cytosol)
   Genes: g.2732.peg.1272 or g.2732.peg.3493 or g.2732.peg.3903

93. fatty-acid--CoA ligase (ISO17)
   ATP + CoA + Fatty acid (Iso-C17:0) ⇌ AMP + fa11coa, Iso-C17:0 CoA Isoheptadecanoyl-CoA + Diphosphate  (cytosol)
   Genes: g.2732.peg.1272 or g.2732.peg.3493 or g.2732.peg.3903

94. beta-ketoacyl-ACP synthase, EC 2.3.1.-, 2.3.1.179, 2.3.1.180
   Acetyl-ACP + H+ + Malonyl-[acyl-carrier protein] → acyl carrier protein + Acetoacetyl-ACP + CO2  (cytosol)
   Genes: (g.2732.peg.1571 and g.2732.peg.1516) or g.2732.peg.1360

95. 3-oxoacyl-[acyl-carrier-protein] reductase (n-C4:0), EC 1.1.1.100
   Acetoacetyl-ACP + H+ + NADPH ⇌ (3R)-3-Hydroxyacyl-[acyl-carrier protein] + NADP+  (cytosol)
   Genes: g.2732.peg.212 or g.2732.peg.310 or g.2732.peg.1458 or g.2732.peg.3786 or g.2732.peg.1149

96. 3-hydroxy-palmetoyl-ACP synthesis
   2 H+ + Malonyl-[acyl-carrier protein] + Myristoyl-ACP (n-C14:0ACP) + NADPH → R-3-hydroxypalmitoyl-[acyl-carrier protein] + acyl carrier protein + CO2 + NADP+  (cytosol)

Subsystem: Fatty acid synthesis